One subsystem of AGORA2 Campylobacter coli LMG 9853, a genome-scale metabolic model of Campylobacter coli LMG 9853, version 2.01: 5 reactions and 4 genes.

1. Propanoate:CoA ligase (AMP-forming) irreversible
   ATP + H+ + Propionate → Propinol adenylate + Diphosphate  (cytosol)
   Genes: WP_002779507.1 or CCO81_RS04030 or CCO81_RS06405

2. Propinol Adenylate:Coa Ligase (AMP-Forming) Ec:6.2.1.17 Ec:6.2.1.1
   Propinol adenylate + CoA ⇌ AMP + H+ + Propanoyl-CoA  (cytosol)
   Genes: CCO81_RS06405 or WP_002779507.1 or CCO81_RS04030

3. ATP:(R)-Glycerate 3-Phosphotransferase Ec:2.7.1.31
   ATP + D-glycerate → 3-Phospho-D-glycerate + ADP + H+  (cytosol)

4. Isocitrate:NADP+ Oxidoreductase (Decarboxylating) Ec:1.1.1.42
   Isocitrate + NADP+ ⇌ oxalatosuccinate(3-) + H+ + NADPH  (cytosol)
   Genes: CCO81_RS07740

5. Oxalosuccinate:NADP+ Oxidoreductase (Decarboxylating) Ec:1.1.1.42
   oxalatosuccinate(3-) + H+ → 2-Oxoglutarate + CO2  (cytosol)
   Genes: CCO81_RS07740

Subsystem: Unassigned